2_gapfilling_blastp (AuReMe/MeneVal): 1,3-propanediol biosynthesis (engineered)
Organism: an organism or community that the file does not name
5 reactions and 16 genes.

reaction | equation | compartment | EC | gene rule | PMID
Glucokinase | D-glucopyranose + ATP -> D-glucopyranose 6-phosphate + ADP + H+ | cytosol | - | (c1394) or (c1657) or (c2927) or (c3976) or (c1658) or (c0751) or (c1985) | -
Glucose-6-phosphate isomerase | D-glucopyranose 6-phosphate <-> β-D-fructofuranose 6-phosphate | cytosol | - | c4991 | -
6-phosphofructokinase isozyme 2 | ATP + β-D-fructofuranose 6-phosphate -> H+ + ADP + β-D-fructose 1,6-bisphosphate | cytosol | - | (c4867) or (c2121) | -
Fructose-bisphosphate aldolase class II | β-D-fructose 1,6-bisphosphate <-> glycerone phosphate + D-glyceraldehyde 3-phosphate | cytosol | - | (c3503) or (c4284) or (c2623) or (c4483) or (c2177) | -
sn-Glycerol-3-phosphate:NAD+ 2-oxidoreductase | glycerone phosphate + H+ + NADH -> sn-glycerol 3-phosphate + NAD+ | cytosol | - | c4430 | -